EMBL GEMs Paenibacillus daejeonensis DSM 15491: Arginine and proline metabolism
Organism: Paenibacillus daejeonensis DSM 15491
30 reactions and 37 genes.
The model file names no subsystems; reactions are grouped by the subsystem or pathway that their identifiers have in BiGG, VMH, KEGG or MetaCyc, so a group may be only a fragment of its pathway.

1. Acetylornithine deacetylase, EC 3.5.1.16
   N2-Acetyl-L-ornithine + H2O → Acetate + Ornithine  (cytosol)
   Genes: WP_020620642.1

2. Ornithine carbamoyltransferase, EC 2.1.3.3
   Carbamoyl phosphate + Ornithine ⇌ L-Citrulline + H+ + Phosphate  (cytosol)
   Genes: WP_040717722.1

3. Argininosuccinate synthase, EC 6.3.4.5
   L-Aspartate + ATP + L-Citrulline → AMP + N(omega)-(L-Arginino)succinate + H+ + Diphosphate  (cytosol)
   Genes: WP_020619556.1

4. Argininosuccinate lyase, EC 4.3.2.1
   N(omega)-(L-Arginino)succinate ⇌ L-Arginine + Fumarate  (cytosol)
   Genes: WP_020619557.1

5. Arginine decarboxylase, EC 4.1.1.19
   L-Arginine + H+ → Agmatine + CO2  (cytosol)
   Genes: WP_020615415.1

6. Agmatinase, EC 3.5.3.11
   Agmatine + H2O → Putrescine + Urea  (cytosol)
   Genes: WP_020618502.1 or WP_020620620.1

7. Spermidine synthase, EC 2.5.1.16
   S-Adenosylmethioninamine + Putrescine → 5-Methylthioadenosine + H+ + Spermidine  (cytosol)
   Genes: WP_020618501.1

8. Methylthioadenosine nucleosidase, EC 3.2.2.9
   5-Methylthioadenosine + H2O → 5-Methylthio-D-ribose + Adenine  (cytosol)
   Genes: WP_020615399.1 or WP_040716997.1

9. 5-methylthioribose kinase, EC 2.7.1.100
   5-Methylthio-D-ribose + ATP → ADP + H+ + 5-Methylthio-5-deoxy-D-ribose 1-phosphate  (cytosol)
   Genes: WP_020615981.1

10. 5-methylthioribose-1-phosphate isomerase, EC 5.3.1.23
   5-Methylthio-5-deoxy-D-ribose 1-phosphate ⇌ 5-Methylthio-5-deoxy-D-ribulose 1-phosphate  (cytosol)
   Genes: WP_020615982.1

11. 5-Methylthio-5-deoxy-D-ribulose 1-phosphate dehydratase, EC 4.2.1.109
   5-Methylthio-5-deoxy-D-ribulose 1-phosphate → H2O + 2,3-diketo-5-methylthio-1-phosphopentane  (cytosol)
   Genes: WP_020616625.1

12. Ornithine cyclodeaminase, EC 4.3.1.12
   Ornithine → Ammonium + L-Proline  (cytosol)
   Genes: WP_020617760.1

13. Ornithine transaminase, EC 2.6.1.13
   2-Oxoglutarate + Ornithine → L-Glutamate + L-Glutamate 5-semialdehyde  (cytosol)
   Genes: WP_020618977.1 or WP_020620621.1

14. L-glutamate 5-semialdehyde dehydratase (spontaneous)
   L-Glutamate 5-semialdehyde → 1-Pyrroline-5-carboxylate + H+ + H2O  (cytosol)
   Genes: none (spontaneous)

15. 1-pyrroline-5-carboxylate dehydrogenase, EC 1.5.1.12
   1-Pyrroline-5-carboxylate + 2 H2O + Nicotinamide adenine dinucleotide → L-Glutamate + H+ + Nicotinamide adenine dinucleotide - reduced  (cytosol)
   Genes: WP_020620618.1

16. N-acetylglutamate synthase, EC 2.3.1.1
   Acetyl-CoA + L-Glutamate → N-Acetyl-L-glutamate + Coenzyme A + H+  (cytosol)
   Genes: WP_020615659.1 or WP_020616426.1 or WP_020619552.1

17. Acetylglutamate kinase, EC 2.7.2.8
   N-Acetyl-L-glutamate + ATP → N-Acetyl-L-glutamyl 5-phosphate + ADP  (cytosol)
   Genes: WP_020619553.1

18. N-acetyl-g-glutamyl-phosphate reductase, EC 1.2.1.38
   N-Acetyl-L-glutamate 5-semialdehyde + Nicotinamide adenine dinucleotide phosphate + Phosphate ⇌ N-Acetyl-L-glutamyl 5-phosphate + H+ + Nicotinamide adenine dinucleotide phosphate - reduced  (cytosol)
   Genes: WP_020617317.1 or WP_020619551.1

19. Acetylornithine transaminase, EC 2.6.1.11
   N2-Acetyl-L-ornithine + 2-Oxoglutarate ⇌ N-Acetyl-L-glutamate 5-semialdehyde + L-Glutamate  (cytosol)
   Genes: WP_020618977.1 or WP_020619554.1

20. N-acetylornithine deacetylase
   N-Acetyl-L-glutamate 5-semialdehyde + H2O → Acetate + L-Glutamate 5-semialdehyde  (cytosol)
   Genes: WP_020620642.1

21. Glutamate 5-kinase, EC 2.7.2.11
   ATP + L-Glutamate → ADP + L-Glutamate 5-phosphate  (cytosol)
   Genes: WP_026297191.1

22. Glutamate-5-semialdehyde dehydrogenase, EC 1.2.1.41
   L-Glutamate 5-phosphate + H+ + Nicotinamide adenine dinucleotide phosphate - reduced → L-Glutamate 5-semialdehyde + Nicotinamide adenine dinucleotide phosphate + Phosphate  (cytosol)
   Genes: WP_020616621.1

23. 2-keto-4-methylthiobutyrate transamination, EC 2.6.1.5, 2.6.1.57
   L-Glutamate + 2-keto-4-methylthiobutyrate → 2-Oxoglutarate + L-Methionine  (cytosol)
   Genes: WP_020620025.1

24. Pyrroline-5-carboxylate reductase, EC 1.5.1.2
   1-Pyrroline-5-carboxylate + 2 H+ + Nicotinamide adenine dinucleotide phosphate - reduced → Nicotinamide adenine dinucleotide phosphate + L-Proline  (cytosol)
   Genes: WP_020616622.1

25. Pyrroline-5-carboxylate reductase(nadh), EC 1.5.99.8
   1-Pyrroline-5-carboxylate + 2 H+ + Nicotinamide adenine dinucleotide - reduced → Nicotinamide adenine dinucleotide + L-Proline  (cytosol)
   Genes: WP_020615673.1

26. Adenosylmethionine decarboxylase, EC 4.1.1.50
   S-Adenosyl-L-methionine + H+ → S-Adenosylmethioninamine + CO2  (cytosol)
   Genes: WP_020615896.1 or WP_040716752.1

27. Aminopeptidase (pro-gly)
   H2O + L-Prolinylglycine → Glycine + L-Proline  (cytosol)
   Genes: WP_020616760.1 or WP_020617642.1

28. Carbamoyl-phosphate synthase (glutamine-hydrolysing), EC 6.3.5.5
   2 ATP + L-Glutamine + H2O + Bicarbonate → 2 ADP + Carbamoyl phosphate + L-Glutamate + 2 H+ + Phosphate  (cytosol)
   Genes: WP_020615553.1 and WP_020615554.1

29. Succinate-semialdehyde dehydrogenase (NAD), EC 1.2.1.24
   H2O + Nicotinamide adenine dinucleotide + Succinic semialdehyde → 2 H+ + Nicotinamide adenine dinucleotide - reduced + Succinate  (cytosol)
   Genes: WP_020618821.1

30. Succinate-semialdehyde dehydrogenase (NADP), EC 1.2.1.79
   H2O + Nicotinamide adenine dinucleotide phosphate + Succinic semialdehyde → 2 H+ + Nicotinamide adenine dinucleotide phosphate - reduced + Succinate  (cytosol)
   Genes: WP_020618821.1 or WP_020619390.1